One subsystem of AGORA2 Bifidobacterium breve MCC 1114, a genome-scale metabolic model of Bifidobacterium breve MCC 1114, version 2.01: 7 reactions and 11 genes.

reaction | equation | compartment | EC | gene rule | PMID
Alanine Racemase | L-alanine <=> D-alanine | cytosol | 5.1.1.1 | BBM1114_RS03155 | -
D-alanine--D-alanine ligase (EC 6.3.2.4) | 2 D-alanine + ATP => ADP + D-Alanyl-D-alanine + H+ + phosphate | cytosol | 6.3.2.4 | - | -
Argininosuccinate Synthase | L-aspartate + ATP + L-citrulline => AMP + N(omega)-(L-Arginino)succinate + H+ + Diphosphate | cytosol | 6.3.4.5 | BBM1114_RS03900 | -
Argininosuccinate Lyase | N(omega)-(L-Arginino)succinate <=> L-arginine + Fumarate | cytosol | 4.3.2.1 | BBM1114_RS02240 | -
Asparagine Synthase (Glutamine-Hydrolysing) | L-aspartate + ATP + L-glutamine + H2O => AMP + L-asparagine + L-glutamate + H+ + Diphosphate | cytosol | 6.3.5.4 | - | -
Aspartate Transaminase | 2-Oxoglutarate + L-aspartate <=> L-glutamate + Oxaloacetate | cytosol | 2.6.1.1 | BBM1114_RS06275 or BBM1114_RS09155 or BBM1114_RS09100 or BBM1114_RS03400 or BBM1114_RS05620 or BBM1114_RS03180 or BBM1114_RS04200 | -
L-aspartase | L-aspartate => Fumarate + Ammonium | cytosol | 4.3.1.1 | BBM1114_RS08290 | -

Subsystem: Alanine and aspartate metabolism